sedoheptulose bisphosphate bypass in an organism or community that the file does not name
Subsystem of SRR22360816_bin.25 (ParkinsonLab/Chicken_microbiome), a genome-scale metabolic model of an organism or community that the file does not name. It holds 4 reactions and 1 gene.

1. D-fructose-1,6-bisphosphate D-glyceraldehyde-3-phosphate-lyase (glycerone-phosphate-forming) (rxn00786_c0), EC 4.1.2.13, 4.1.2.7
   D-fructose-1,6-bisphosphate <-> Glycerone-phosphate + Glyceraldehyde3-phosphate  (cytosol)
   Genes: k141_49777_10012_9092
   KEGG R01068; MetaNetX MNXR99459

2. Sedoheptulose 1,7-bisphosphate D-glyceraldehyde-3-phosphate-lyase (rxn01334_c0), EC 4.1.2.13, 4.1.2.7
   Sedoheptulose 1,7-bisphosphate <-> Glycerone-phosphate + D-Erythrose4-phosphate  (cytosol)
   Genes: k141_49777_10012_9092
   KEGG R01829; MetaNetX MNXR99461

3. D-Fructose 1-phosphate D-glyceraldehyde-3-phosphate-lyase (rxn01870_c0), EC 4.1.2.13, 4.1.2.7
   D-fructose-1-phosphate <-> Glycerone-phosphate + D-Glyceraldehyde  (cytosol)
   Genes: k141_49777_10012_9092
   KEGG R02568; MetaNetX MNXR99460

4. beta-D-fructose-1,6-bisphosphate D-glyceraldehyde-3-phosphate-lyase (glycerone-phosphate-forming) (rxn15116_c0), EC 4.1.2.13, 4.1.2.7
   1,6-di-O-phosphonato-beta-D-fructofuranose <-> Glycerone-phosphate + Glyceraldehyde3-phosphate  (cytosol)
   Genes: k141_49777_10012_9092